4-chloronitrobenzene degradation in Flavonifractor plautii
Subsystem of YL31 (AGStecher/OMM12-Resource), a genome-scale metabolic model of Flavonifractor plautii. It holds 9 reactions and 1 gene.

reaction | equation | compartment | EC | gene rule | PMID
rxn01894_c0: 4-Oxalocrotonate carboxy-lyase | H+ + 4-Oxalocrotonate -> CO2 + Oxopent-4-enoate | cytosol | 4.1.1.77 | QQR04704_1 | -
rxn01893_c0: 2-oxopent-4-enoate hydratase | H2O + Oxopent-4-enoate -> 4-Hydroxy-2-oxovalerate | cytosol | 4.2.1.80 | QQR04704_1 | -
rxn03272_c0: 4-Carboxy-4-hydroxy-2-oxoadipate hydro-lyase | 4-Carboxy-4-hydroxy-2-oxoadipate <-> H2O + 4-Carboxy-2-oxo-3-hexenedioate | cytosol | 4.2.1.80 | QQR04704_1 | -
rxn03609_c0: rxn03609 | H2O + 2-Oxohex-trans-4-enoate <-> 4-Hydroxy-2-oxohexanoate | cytosol | 4.2.1.80 | QQR04704_1 | -
rxn03675_c0: 2-Oxo-5-methyl-cis-muconate carboxy-lyase | H+ + 2-Oxo-5-methyl-cis-muconate -> CO2 + 2-Hydroxy-cis-hex-2,4-dienoate | cytosol | 4.1.1.77 | QQR04704_1 | -
rxn04095_c0: 4-Hydroxy-2-oxohexanoate hydro-lyase | H2O + 2-Hydroxy-cis-hex-2,4-dienoate -> 4-Hydroxy-2-oxohexanoate | cytosol | 4.2.1.80 | QQR04704_1 | -
rxn12708_c0: 4-oxalmesaconate hydratase | H2O + 4-Carboxy-2-hydroxyhexa-2,4-dienedioate <-> 4-oxalcitromalate | cytosol | 4.2.1.80 | QQR04704_1 | -
rxn18926_c0: 4-oxalocrotonate carboxy-lyase | H+ + (2Z)-5-oxohex-2-enedioate -> CO2 + 2-keto-4-pentenoate | cytosol | 4.1.1.77 | QQR04704_1 | -
rxn17400_c0: 2-keto-4-pentenoate (vinylpyruvate)hydratase | H2O + 2-keto-4-pentenoate -> 4-Hydroxy-2-oxovalerate | cytosol | 4.2.1.80 | QQR04704_1 | -